bin34_IDBA_re-assembly_contigs.fa_assembly.RAST.mdl (vicru93/Community-scale-metabolic-modelling-in-AD): Phenylalanine, tyrosine and tryptophan biosynthesis
Organism: an organism or community that the file does not name
11 reactions and 22 genes.
The model file names no subsystems; reactions are grouped by the subsystem or pathway that their identifiers have in BiGG, VMH, KEGG or MetaCyc, so a group may be only a fragment of its pathway.

1. L-arogenate:NADP+ oxidoreductase, EC 1.3.1.78, 1.3.1.79
   NADP + Pretyrosine -> NADPH + CO2 + L-Tyrosine  (cytosol)
   Genes: bin34_IDBA_re-assembly_contigs.fa_assembly.RAST.CDS.339_mRNA and bin34_IDBA_re-assembly_contigs.fa_assembly.RAST.CDS.339

2. Chorismate pyruvatemutase, EC 5.4.99.5
   Chorismate -> Prephenate  (cytosol)
   Genes: (bin34_IDBA_re-assembly_contigs.fa_assembly.RAST.CDS.593 and bin34_IDBA_re-assembly_contigs.fa_assembly.RAST.CDS.1493_mRNA and bin34_IDBA_re-assembly_contigs.fa_assembly.RAST.CDS.1493 and bin34_IDBA_re-assembly_contigs.fa_assembly.RAST.CDS.593_mRNA) or (bin34_IDBA_re-assembly_contigs.fa_assembly.RAST.CDS.586 and bin34_IDBA_re-assembly_contigs.fa_assembly.RAST.CDS.586_mRNA)

3. Prephenate:NAD+ oxidoreductase(decarboxylating), EC 1.3.1.12
   NAD + Prephenate -> NADH + CO2 + p-hydroxyphenylpyruvate  (cytosol)
   Genes: bin34_IDBA_re-assembly_contigs.fa_assembly.RAST.CDS.799 and bin34_IDBA_re-assembly_contigs.fa_assembly.RAST.CDS.799_mRNA

4. prephenate hydro-lyase (decarboxylating; phenylpyruvate-forming), EC 4.2.1.91, 4.2.1.51
   H+ + Prephenate -> H2O + CO2 + Phenylpyruvate  (cytosol)
   Genes: (bin34_IDBA_re-assembly_contigs.fa_assembly.RAST.CDS.593 and bin34_IDBA_re-assembly_contigs.fa_assembly.RAST.CDS.1493_mRNA and bin34_IDBA_re-assembly_contigs.fa_assembly.RAST.CDS.1493 and bin34_IDBA_re-assembly_contigs.fa_assembly.RAST.CDS.593_mRNA) or (bin34_IDBA_re-assembly_contigs.fa_assembly.RAST.CDS.586 and bin34_IDBA_re-assembly_contigs.fa_assembly.RAST.CDS.586_mRNA)

5. L-arogenate:2-oxoglutarate aminotransferase, EC 2.6.1.78, 2.6.1.57
   Oxaloacetate + Pretyrosine <-> L-Aspartate + Prephenate  (cytosol)
   Genes: bin34_IDBA_re-assembly_contigs.fa_assembly.RAST.CDS.340_mRNA and bin34_IDBA_re-assembly_contigs.fa_assembly.RAST.CDS.340

6. Phosphoenolpyruvate:3-phosphoshikimate 5-O-(1-carboxyvinyl)-transferase, EC 2.5.1.19
   Phosphoenolpyruvate + 3-phosphoshikimate <-> Phosphate + 5-O--1-Carboxyvinyl-3-phosphoshikimate  (cytosol)
   Genes: bin34_IDBA_re-assembly_contigs.fa_assembly.RAST.CDS.799 and bin34_IDBA_re-assembly_contigs.fa_assembly.RAST.CDS.799_mRNA

7. Phosphoenolpyruvate:D-erythrose-4-phosphate C-(1-carboxyvinyl)transferase (phosphate hydrolysing, 2-carboxy-2-oxoethyl-forming), EC 4.1.2.15, 2.5.1.54
   H2O + Phosphoenolpyruvate + D-Erythrose4-phosphate -> Phosphate + DAHP  (cytosol)
   Genes: bin34_IDBA_re-assembly_contigs.fa_assembly.RAST.CDS.1395_mRNA and bin34_IDBA_re-assembly_contigs.fa_assembly.RAST.CDS.1395 and bin34_IDBA_re-assembly_contigs.fa_assembly.RAST.CDS.1881 and bin34_IDBA_re-assembly_contigs.fa_assembly.RAST.CDS.1881_mRNA

8. 1-(2-Carboxyphenylamino)-1-deoxy-D-ribulose-5-phosphate carboxy-lyase(cyclizing), EC 4.1.1.48
   H+ + 1-(2-carboxyphenylamino)-1-deoxyribulose 5-phosphate -> H2O + CO2 + Indoleglycerol phosphate  (cytosol)
   Genes: bin34_IDBA_re-assembly_contigs.fa_assembly.RAST.CDS.235_mRNA and bin34_IDBA_re-assembly_contigs.fa_assembly.RAST.CDS.235

9. (1S,2R)-1-C-(indol-3-yl)glycerol 3-phosphate D-glyceraldehyde-3-phosphate-lyase, EC 4.1.2.8, 4.2.1.20
   Indoleglycerol phosphate <-> Glyceraldehyde3-phosphate + indol  (cytosol)
   Genes: bin34_IDBA_re-assembly_contigs.fa_assembly.RAST.CDS.1914_mRNA and bin34_IDBA_re-assembly_contigs.fa_assembly.RAST.CDS.1914 and bin34_IDBA_re-assembly_contigs.fa_assembly.RAST.CDS.1913 and bin34_IDBA_re-assembly_contigs.fa_assembly.RAST.CDS.1913_mRNA

10. L-serine hydro-lyase (adding indole; L-tryptophan-forming), EC 4.2.1.122, 4.2.1.20
   L-Serine + indol -> H2O + L-Tryptophan  (cytosol)
   Genes: bin34_IDBA_re-assembly_contigs.fa_assembly.RAST.CDS.1914_mRNA and bin34_IDBA_re-assembly_contigs.fa_assembly.RAST.CDS.1914 and bin34_IDBA_re-assembly_contigs.fa_assembly.RAST.CDS.1913 and bin34_IDBA_re-assembly_contigs.fa_assembly.RAST.CDS.1913_mRNA

11. L-arogenate:NAD+ oxidoreductase, EC 1.3.1.43, 1.3.1.79
   NAD + Pretyrosine -> NADH + CO2 + L-Tyrosine  (cytosol)
   Genes: bin34_IDBA_re-assembly_contigs.fa_assembly.RAST.CDS.339_mRNA and bin34_IDBA_re-assembly_contigs.fa_assembly.RAST.CDS.339

Genes: bin34_IDBA_re-assembly_contigs.fa_assembly.RAST.CDS.1914_mRNA, bin34_IDBA_re-assembly_contigs.fa_assembly.RAST.CDS.1914, bin34_IDBA_re-assembly_contigs.fa_assembly.RAST.CDS.1913, bin34_IDBA_re-assembly_contigs.fa_assembly.RAST.CDS.1913_mRNA, bin34_IDBA_re-assembly_contigs.fa_assembly.RAST.CDS.339_mRNA, bin34_IDBA_re-assembly_contigs.fa_assembly.RAST.CDS.339, bin34_IDBA_re-assembly_contigs.fa_assembly.RAST.CDS.799, bin34_IDBA_re-assembly_contigs.fa_assembly.RAST.CDS.799_mRNA, bin34_IDBA_re-assembly_contigs.fa_assembly.RAST.CDS.593, bin34_IDBA_re-assembly_contigs.fa_assembly.RAST.CDS.1493_mRNA, bin34_IDBA_re-assembly_contigs.fa_assembly.RAST.CDS.1493, bin34_IDBA_re-assembly_contigs.fa_assembly.RAST.CDS.593_mRNA, bin34_IDBA_re-assembly_contigs.fa_assembly.RAST.CDS.586, bin34_IDBA_re-assembly_contigs.fa_assembly.RAST.CDS.586_mRNA, bin34_IDBA_re-assembly_contigs.fa_assembly.RAST.CDS.340_mRNA, bin34_IDBA_re-assembly_contigs.fa_assembly.RAST.CDS.340, bin34_IDBA_re-assembly_contigs.fa_assembly.RAST.CDS.1395_mRNA, bin34_IDBA_re-assembly_contigs.fa_assembly.RAST.CDS.1395, bin34_IDBA_re-assembly_contigs.fa_assembly.RAST.CDS.1881, bin34_IDBA_re-assembly_contigs.fa_assembly.RAST.CDS.1881_mRNA, bin34_IDBA_re-assembly_contigs.fa_assembly.RAST.CDS.235_mRNA, bin34_IDBA_re-assembly_contigs.fa_assembly.RAST.CDS.235